# Cardiolipin Biosynthesis CL(18:0/20:3(5Z,8Z,11Z)/20:4(5Z,8Z,11Z,14Z)/20:5(5Z,8Z,11Z,14Z,17Z)) (SMP0084721, PW085739)

Organism: Caenorhabditis elegans
Category: Metabolic

## Summary
Cardiolipin (CL) is an important component of the inner mitochondrial membrane where it constitutes about 20% of the total lipid composition. It is essential for the optimal function of numerous enzymes that are involved in mitochondrial energy metabolism (Wikipedia). Cardiolipin biosynthesis occurs mainly in the mitochondria, but there also exists an alternative synthesis route for CDP-diacylglycerol that takes place in the endoplasmic reticulum. This second route may supplement this pathway. All membrane-localized enzymes are coloured dark green in the image. First, dihydroxyacetone phosphate (or glycerone phosphate) from glycolysis is used by the cytosolic enzyme glycerol-3-phosphate dehydrogenase [NAD(+)] to synthesize sn-glycerol 3-phosphate. Second, the mitochondrial outer membrane enzyme glycerol-3-phosphate acyltransferase esterifies an acyl-group to the sn-1 position of sn-glycerol 3-phosphate to form 1-acyl-sn-glycerol 3-phosphate (lysophosphatidic acid or LPA). Third, the enzyme 1-acyl-sn-glycerol-3-phosphate acyltransferase converts LPA into phosphatidic acid (PA or 1,2-diacyl-sn-glycerol 3-phosphate) by esterifying an acyl-group to the sn-2 position of the glycerol backbone. PA is then transferred to the inner mitochondrial membrane to continue cardiolipin synthesis. Fourth, magnesium-dependent phosphatidate cytidylyltransferase catalyzes the conversion of PA into CDP-diacylglycerol. Fifth, CDP-diacylglycerol--glycerol-3-phosphate 3-phosphatidyltransferase synthesizes phosphatidylglycerophosphate (PGP). Sixth, phosphatidylglycerophosphatase and protein-tyrosine phosphatase dephosphorylates PGP to form phosphatidylglycerol (PG). Last, cardiolipin synthase catalyzes the synthesis of cardiolipin by transferring a phosphatidyl group from a second CDP-diacylglycerol to PG.

## Steps
1. NADH + Dihydroxyacetone phosphate + Hydrogen Ion => NAD + Glycerol 3-phosphate; catalyst: Glycerol-3-phosphate dehydrogenase [NAD(+)], cytoplasmic (gpdh-2)
2. Stearoyl-CoA + Glycerol 3-phosphate => Coenzyme A + LPA(18:0/0:0); catalyst: Probable glycerol-3-phosphate acyltransferase, mitochondrial (acl-6)
3. LPA(18:0/0:0) + Meadoyl-CoA => Coenzyme A + PA(18:0/20:3(5Z,8Z,11Z)); catalyst: Putative 1-acyl-sn-glycerol-3-phosphate acyltransferase acl-1 (acl-1)
4. Transport: PA(18:0/20:3(5Z,8Z,11Z)) [Mitochondrial Outer Membrane] => PA(18:0/20:3(5Z,8Z,11Z)) [Mitochondrial Inner Membrane]
5. Cytidine triphosphate + PA(18:0/20:3(5Z,8Z,11Z)) => Pyrophosphate + CDP-DG(18:0/20:3(5Z,8Z,11Z)); catalyst: Phosphatidate cytidylyltransferase (cdgs-1); EC 2.7.7.41
6. Glycerol 3-phosphate + CDP-DG(18:0/20:3(5Z,8Z,11Z)) => Cytidine monophosphate + PGP(18:0/20:3(5Z,8Z,11Z)); catalyst: CDP-diacylglycerol--glycerol-3-phosphate 3-phosphatidyltransferase (pgs-1); EC 2.7.8.5
7. PGP(18:0/20:3(5Z,8Z,11Z)) + Water => PG(18:0/20:3(5Z,8Z,11Z)) + Phosphate; catalyst: Uncharacterized protein (F13D11.3)
8. PG(18:0/20:3(5Z,8Z,11Z)) + CDP-DG(20:4(5Z,8Z,11Z,14Z)/20:5(5Z,8Z,11Z,14Z,17Z)) => Cytidine monophosphate + CL(18:0/20:3(5Z,8Z,11Z)/20:4(5Z,8Z,11Z,14Z)/20:5(5Z,8Z,11Z,14Z,17Z)); catalyst: Probable cardiolipin synthase (CMP-forming) (crls-1)

## Linked pathways
Glycolysis via Dihydroxyacetone phosphate

## Proteins
Probable glycerol-3-phosphate dehydrogenase 2 (gpdh-2, P34517); Probable cardiolipin synthase (CMP-forming) (crls-1, O01916); Uncharacterized protein (F13D11.3, Q19388); CDP-diacylglycerol--glycerol-3-phosphate 3-phosphatidyltransferase (pgs-1, Q9BL79); Phosphatidate cytidylyltransferase (cdgs-1, P53439); Putative 1-acyl-sn-glycerol-3-phosphate acyltransferase acl-1 (acl-1, Q93841); Probable glycerol-3-phosphate acyltransferase, mitochondrial (acl-6, Q22949)

## Metabolites
CDP-DG(18:0/20:3(5Z,8Z,11Z)); CDP-DG(20:4(5Z,8Z,11Z,14Z)/20:5(5Z,8Z,11Z,14Z,17Z)); CL(18:0/20:3(5Z,8Z,11Z)/20:4(5Z,8Z,11Z,14Z)/20:5(5Z,8Z,11Z,14Z,17Z)); Coenzyme A; Cytidine monophosphate; Cytidine triphosphate; Dihydroxyacetone phosphate; Glycerol 3-phosphate; Hydrogen Ion; LPA(18:0/0:0); Meadoyl-CoA; NAD; NADH; PA(18:0/20:3(5Z,8Z,11Z)); PG(18:0/20:3(5Z,8Z,11Z)); PGP(18:0/20:3(5Z,8Z,11Z)); Phosphate; Pyrophosphate; Stearoyl-CoA; Water